SRR9205720.asm1 (Gibbons-Lab/2021_microbiome_course_data): Nucleotides
Organism: an organism or community that the file does not name
7 reactions and 7 genes.
The model file names no subsystems; reactions are grouped by the subsystem or pathway that their identifiers have in BiGG, VMH, KEGG or MetaCyc, so a group may be only a fragment of its pathway.

reaction | equation | compartment | EC | gene rule | PMID
Adenylate kinase (d form) | DAMP + DATP <-> 2 DADP | cytosol | - | k141_60_58 | -
3'-Phospho-5'-adenylyl sulfate 3'-phosphohydrolase | H2O + 3'-Phosphoadenylyl sulfate -> Adenosine 5'-phosphosulfate + Phosphate | cytosol | 3.1.3.7 | k141_24_71 | -
Adenylate kinase | CMP + CTP <-> 2 CDP | cytosol | - | k141_60_58 | -
Adenylate kinase | CTP + DCMP <-> CDP + DCDP | cytosol | - | k141_60_58 | -
Nucleoside-diphosphatase (dUDP) | DUDP + H2O -> DUMP + H+ + Phosphate | cytosol | 3.6.1.23 | k141_62_119 | -
Nucleoside-diphosphate kinase (ATP dIDP) | ATP + DIDP; 2'-deoxyinosine-5'-diphosphate(3-) <-> ADP + DITP(4-) | cytosol | 2.7.4.6 | k141_28_222 or k141_60_58 | -
Sulfate adenylyltransferase | ATP + H+ + Sulfate -> Adenosine 5'-phosphosulfate + Diphosphate | cytosol | 2.7.7.4 | k141_24_73 or (k141_24_74 and k141_24_75) | -

Genes: k141_60_58, k141_24_71, k141_62_119, k141_28_222, k141_24_73, k141_24_74, k141_24_75